Reactions with no subsystem in an organism or community that the file does not name (part 7 of 113)
Subsystem of modelKMX_hLF (edkerk/pcSecYeastSpecies), a genome-scale metabolic model of an organism or community that the file does not name. It holds 17128 reactions and 738 genes.

- H2O + trans-hex-2-enoyl-CoA => (S)-hydroxyhexanoyl-CoA in the cytoplasm. (S)-Hydroxyhexanoyl-CoA hydro-lyase, encoded by KLMA_70426.
- NAD + (S)-hydroxyhexanoyl-CoA => H+ + NADH + 3-oxohexanoyl-CoA in the cytoplasm. (S)-hydroxyhexanoyl-CoA:NAD+ oxidoreductase, encoded by KLMA_70426.
- H+ + NADH + 3-oxohexanoyl-CoA => NAD + (S)-hydroxyhexanoyl-CoA in the cytoplasm. (S)-hydroxyhexanoyl-CoA:NAD+ oxidoreductase, encoded by KLMA_70426.
- NAD + (S)-hydroxyhexanoyl-CoA => H+ + NADH + 3-oxohexanoyl-CoA in the cytoplasm. (S)-hydroxyhexanoyl-CoA:NAD+ oxidoreductase, encoded by KLMA_30357.
- H+ + NADH + 3-oxohexanoyl-CoA => NAD + (S)-hydroxyhexanoyl-CoA in the cytoplasm. (S)-hydroxyhexanoyl-CoA:NAD+ oxidoreductase, encoded by KLMA_30357.
- (S)-hydroxyhexanoyl-CoA => H2O + trans-hex-2-enoyl-CoA in the cytoplasm. (S)-Hydroxyhexanoyl-CoA hydro-lyase, encoded by KLMA_70426.
- H+ + NADPH + trans-hex-2-enoyl-CoA => NADP(+) + hexanoyl-CoA in the cytoplasm. trans-Hex-2-enoyl-CoA reductase, encoded by KLMA_60271.
- NADP(+) + octanoyl-CoA => H+ + NADPH + trans-oct-2-enoyl-CoA in the cytoplasm. trans-Oct-2-enoyl-CoA reductase, encoded by KLMA_60271.
- H2O + trans-oct-2-enoyl-CoA => (S)-3-hydroxyoctanoyl-CoA in the cytoplasm. (S)-Hydroxyoctanoyl-CoA hydro-lyase, encoded by KLMA_70426.
- NAD + (S)-3-hydroxyoctanoyl-CoA => H+ + NADH + 3-oxooctanoyl-CoA in the cytoplasm. (S)-hydroxyoctanoyl-CoA:NAD+ oxidoreductase, encoded by KLMA_70426.
- H+ + NADH + 3-oxooctanoyl-CoA => NAD + (S)-3-hydroxyoctanoyl-CoA in the cytoplasm. (S)-hydroxyoctanoyl-CoA:NAD+ oxidoreductase, encoded by KLMA_70426.
- NAD + (S)-3-hydroxyoctanoyl-CoA => H+ + NADH + 3-oxooctanoyl-CoA in the cytoplasm. (S)-hydroxyoctanoyl-CoA:NAD+ oxidoreductase, encoded by KLMA_30357.
- H+ + NADH + 3-oxooctanoyl-CoA => NAD + (S)-3-hydroxyoctanoyl-CoA in the cytoplasm. (S)-hydroxyoctanoyl-CoA:NAD+ oxidoreductase, encoded by KLMA_30357.
- (S)-3-hydroxyoctanoyl-CoA => H2O + trans-oct-2-enoyl-CoA in the cytoplasm. (S)-Hydroxyoctanoyl-CoA hydro-lyase, encoded by KLMA_70426.
- H+ + NADPH + trans-oct-2-enoyl-CoA => NADP(+) + octanoyl-CoA in the cytoplasm. trans-Oct-2-enoyl-CoA reductase, encoded by KLMA_60271.
- NADP(+) + myristoyl-CoA => H+ + NADPH + trans-tetradec-2-enoyl-CoA in the cytoplasm. trans-Tetradec-2-enoyl-CoA reductase, encoded by KLMA_60271.
- H2O + trans-tetradec-2-enoyl-CoA => (S)-3-hydroxytetradecanoyl-CoA in the cytoplasm. (S)-3-Hydroxytetradecanoyl-CoA hydro-lyase, encoded by KLMA_70426.
- NAD + (S)-3-hydroxytetradecanoyl-CoA => H+ + NADH + 3-oxotetradecanoyl-CoA in the cytoplasm. (S)-3-Hydroxytetradecanoyl-CoA:NAD+ oxidoreductase, encoded by KLMA_70426.
- H+ + NADH + 3-oxotetradecanoyl-CoA => NAD + (S)-3-hydroxytetradecanoyl-CoA in the cytoplasm. (S)-3-Hydroxytetradecanoyl-CoA:NAD+ oxidoreductase, encoded by KLMA_70426.
- NAD + (S)-3-hydroxytetradecanoyl-CoA => H+ + NADH + 3-oxotetradecanoyl-CoA in the cytoplasm. (S)-3-Hydroxytetradecanoyl-CoA:NAD+ oxidoreductase, encoded by KLMA_30357.
- H+ + NADH + 3-oxotetradecanoyl-CoA => NAD + (S)-3-hydroxytetradecanoyl-CoA in the cytoplasm. (S)-3-Hydroxytetradecanoyl-CoA:NAD+ oxidoreductase, encoded by KLMA_30357.
- (S)-3-hydroxytetradecanoyl-CoA => H2O + trans-tetradec-2-enoyl-CoA in the cytoplasm. (S)-3-Hydroxytetradecanoyl-CoA hydro-lyase, encoded by KLMA_70426.
- H+ + NADPH + trans-tetradec-2-enoyl-CoA => NADP(+) + myristoyl-CoA in the cytoplasm. trans-Tetradec-2-enoyl-CoA reductase, encoded by KLMA_60271.
- H+ + FAD + myristoyl-CoA => FADH2 + trans-tetradec-2-enoyl-CoA in the cytoplasm. Tetradecanoyl-CoA:(acceptor) 2,3-oxidoreductase, encoded by KLMA_60029.
- H+ + FAD + myristoyl-CoA => FADH2 + trans-tetradec-2-enoyl-CoA in the cytoplasm. Tetradecanoyl-CoA:(acceptor) 2,3-oxidoreductase, encoded by KLMA_20263.
- acetyl-CoA + myristoyl-CoA => CoA + 3-oxopalmitoyl-CoA in the cytoplasm. myristoyl-CoA:acetylCoA C-myristoyltransferase, encoded by KLMA_20220.
- H+ + NADH + 3-oxopalmitoyl-CoA => NAD + (S)-3-hydroxypalmitoyl-CoA in the cytoplasm. (S)-3-Hydroxyhexadecanoyl-CoA:NAD+ oxidoreductase, encoded by KLMA_70426.
- NAD + (S)-3-hydroxypalmitoyl-CoA => H+ + NADH + 3-oxopalmitoyl-CoA in the cytoplasm. (S)-3-Hydroxyhexadecanoyl-CoA:NAD+ oxidoreductase, encoded by KLMA_30357.
- H+ + NADH + 3-oxopalmitoyl-CoA => NAD + (S)-3-hydroxypalmitoyl-CoA in the cytoplasm. (S)-3-Hydroxyhexadecanoyl-CoA:NAD+ oxidoreductase, encoded by KLMA_30357.
- (S)-3-hydroxypalmitoyl-CoA => H2O + hexadec-2-enoyl-CoA in the cytoplasm. (S)-3-Hydroxyhexadecanoyl-CoA hydro-lyase, encoded by KLMA_70426.
- NADP(+) + 4alpha-methylzymosterol-4-carboxylate => CO2 + H+ + NADPH + 3-dehydro-4-methylzymosterol in the cytoplasm. 4alpha-methylzymosterol-4-carboxylate[c]+NADP(+)[c]=>3-dehydro-4-methylzymosterol[c]+carbon dioxide[c]+H+[c]+NADPH[c], encoded by KLMA_40026.
- H+ + NADPH + 3-dehydro-4-methylzymosterol => NADP(+) + 4alpha-methylzymosterol in the cytoplasm. 4alpha-methylzymosterol:NADP+ 3-oxidoreductase, encoded by KLMA_40163.
- 3 H+ + 3 NADPH + 3 oxygen + 4alpha-methylzymosterol => CO2 + 4 H2O + 3 NADP(+) + zymosterol in the cytoplasm. 4alpha-methylzymosterol[c]+3 H+[c]+3 NADPH[c]+3 oxygen[c] => carbon dioxide[c]+4 H2O[c]+3 NADP(+)[c]+zymosterol[c], no gene assigned.
- NADP(+) + prostaglandin F2alpha => H+ + NADPH + prostaglandin E2 in the cytoplasm. (5Z,13E)-(15S)-9alpha,11alpha,15-trihydroxyprosta-5,13-dienoate:NADP+ 9-oxidoreductase;, encoded by KLMA_10783.
- H2O + NADP(+) + succinic semialdehyde => 2 H+ + NADPH + succinate in the cytoplasm. Succinate-semialdehyde:NADP+ oxidoreductase, encoded by KLMA_30136.
- H2O + NADP(+) + succinic semialdehyde => 2 H+ + NADPH + succinate in the cytoplasm. Succinate-semialdehyde:NADP+ oxidoreductase, encoded by KLMA_60125.
- NADP(+) + D-glycerate => H+ + NADPH + hydroxypyruvate in the cytoplasm. D-Glycerate:NADP+ 2-oxidoreductase, encoded by KLMA_10097.
- H+ + NADH + hydroxypyruvate => NAD + D-glycerate in the cytoplasm. D-Glycerate:NAD+ 2-oxidoreductase, encoded by KLMA_10097.
- NAD + D-glycerate => H+ + NADH + hydroxypyruvate in the cytoplasm. D-Glycerate:NAD+ 2-oxidoreductase, encoded by KLMA_10097.
- H+ + NADPH + hydroxypyruvate => NADP(+) + D-glycerate in the cytoplasm. D-Glycerate:NADP+ 2-oxidoreductase, encoded by KLMA_10097.
- NADP(+) + L-homoserine => H+ + NADPH + L-aspartate 4-semialdehyde in the cytoplasm. L-homoserine:NADP+ oxidoreductase, encoded by KLMA_40491.
- H+ + NADH + L-aspartate 4-semialdehyde => NAD + L-homoserine in the cytoplasm. L-Homoserine:NAD+ oxidoreductase, encoded by KLMA_40491.
- ATP + L-homoserine => H+ + ADP + O-phospho-L-homoserine in the cytoplasm. ATP:L-homoserine O-phosphotransferase, encoded by KLMA_20086.
- H2O + O-phospho-L-homoserine => phosphate + L-threonine in the cytoplasm. O-phospho-L-homoserine phosphate-lyase (adding water;L-threonine-forming), encoded by KLMA_30491.
- L-threonine => acetaldehyde + L-glycine in the cytoplasm. L-threonine acetaldehyde-lyase (glycine-forming), encoded by KLMA_10781.
- H+ + acetaldehyde + NADPH => NADP(+) + ethanol in the cytoplasm. Ethanol:NADP+ oxidoreductase, encoded by KLMA_80306.
- H2O + NADP(+) + 4-hydroxyphenylacetaldehyde => H+ + NADPH + 4-hydroxyphenylacetate in the cytoplasm. 4-Hydroxyphenylacetaldehyde:NADP+ oxidoreductase, encoded by KLMA_20673.
- H+ + NADH + 4-hydroxyphenylacetate => H2O + NAD + 4-hydroxyphenylacetaldehyde in the cytoplasm. 4-Hydroxyphenylacetaldehyde:NAD+ oxidoreductase, encoded by KLMA_20673.
- H2O + NAD + 4-hydroxyphenylacetaldehyde => H+ + NADH + 4-hydroxyphenylacetate in the cytoplasm. 4-Hydroxyphenylacetaldehyde:NAD+ oxidoreductase, encoded by KLMA_20673.
- H+ + NADH + 4-hydroxyphenylacetate => H2O + NAD + 4-hydroxyphenylacetaldehyde in the cytoplasm. 4-Hydroxyphenylacetaldehyde:NAD+ oxidoreductase, encoded by KLMA_50012.
- H2O + NAD + 4-hydroxyphenylacetaldehyde => H+ + NADH + 4-hydroxyphenylacetate in the cytoplasm. 4-Hydroxyphenylacetaldehyde:NAD+ oxidoreductase, encoded by KLMA_50012.
- H+ + NADH + 4-hydroxyphenylacetate => H2O + NAD + 4-hydroxyphenylacetaldehyde in the cytoplasm. 4-Hydroxyphenylacetaldehyde:NAD+ oxidoreductase, encoded by KLMA_40404.
- H2O + NAD + 4-hydroxyphenylacetaldehyde => H+ + NADH + 4-hydroxyphenylacetate in the cytoplasm. 4-Hydroxyphenylacetaldehyde:NAD+ oxidoreductase, encoded by KLMA_40404.
- H+ + NADH + 4-hydroxyphenylacetate => H2O + NAD + 4-hydroxyphenylacetaldehyde in the cytoplasm. 4-Hydroxyphenylacetaldehyde:NAD+ oxidoreductase, encoded by KLMA_10742.
- H2O + NAD + 4-hydroxyphenylacetaldehyde => H+ + NADH + 4-hydroxyphenylacetate in the cytoplasm. 4-Hydroxyphenylacetaldehyde:NAD+ oxidoreductase, encoded by KLMA_10742.
- H+ + NADH + 4-hydroxyphenylacetate => H2O + NAD + 4-hydroxyphenylacetaldehyde in the cytoplasm. 4-Hydroxyphenylacetaldehyde:NAD+ oxidoreductase, encoded by KLMA_20672.
- H2O + NAD + 4-hydroxyphenylacetaldehyde => H+ + NADH + 4-hydroxyphenylacetate in the cytoplasm. 4-Hydroxyphenylacetaldehyde:NAD+ oxidoreductase, encoded by KLMA_20672.
- H+ + NADPH + 4-hydroxyphenylacetate => H2O + NADP(+) + 4-hydroxyphenylacetaldehyde in the cytoplasm. 4-Hydroxyphenylacetaldehyde:NADP+ oxidoreductase, encoded by KLMA_20673.
- H2O + NADP(+) + 4-hydroxyphenylacetaldehyde => H+ + NADPH + 4-hydroxyphenylacetate in the cytoplasm. 4-Hydroxyphenylacetaldehyde:NADP+ oxidoreductase, encoded by KLMA_50012.
- H+ + NADPH + 4-hydroxyphenylacetate => H2O + NADP(+) + 4-hydroxyphenylacetaldehyde in the cytoplasm. 4-Hydroxyphenylacetaldehyde:NADP+ oxidoreductase, encoded by KLMA_50012.
- H2O + NADP(+) + 4-hydroxyphenylacetaldehyde => H+ + NADPH + 4-hydroxyphenylacetate in the cytoplasm. 4-Hydroxyphenylacetaldehyde:NADP+ oxidoreductase, encoded by KLMA_40404.
- H+ + NADPH + 4-hydroxyphenylacetate => H2O + NADP(+) + 4-hydroxyphenylacetaldehyde in the cytoplasm. 4-Hydroxyphenylacetaldehyde:NADP+ oxidoreductase, encoded by KLMA_40404.
- H2O + NADP(+) + 4-hydroxyphenylacetaldehyde => H+ + NADPH + 4-hydroxyphenylacetate in the cytoplasm. 4-Hydroxyphenylacetaldehyde:NADP+ oxidoreductase, encoded by KLMA_10742.
- H+ + NADPH + 4-hydroxyphenylacetate => H2O + NADP(+) + 4-hydroxyphenylacetaldehyde in the cytoplasm. 4-Hydroxyphenylacetaldehyde:NADP+ oxidoreductase, encoded by KLMA_10742.
- H2O + NADP(+) + 4-hydroxyphenylacetaldehyde => H+ + NADPH + 4-hydroxyphenylacetate in the cytoplasm. 4-Hydroxyphenylacetaldehyde:NADP+ oxidoreductase, encoded by KLMA_20672.
- H+ + NADPH + 4-hydroxyphenylacetate => H2O + NADP(+) + 4-hydroxyphenylacetaldehyde in the cytoplasm. 4-Hydroxyphenylacetaldehyde:NADP+ oxidoreductase, encoded by KLMA_20672.
- H2O + NADP(+) + 3,4-dihydroxyphenylacetaldehyde => H+ + NADPH + 3,4-dihydroxyphenylacetate in the cytoplasm. 3,4-Dihydroxyphenylacetaldehyde:NADP+ oxidoreductase, encoded by KLMA_20673.
- H+ + NADH + 3,4-dihydroxyphenylacetate => H2O + NAD + 3,4-dihydroxyphenylacetaldehyde in the cytoplasm. 3,4-Dihydroxyphenylacetaldehyde:NAD+ oxidoreductase, encoded by KLMA_20673.
- H2O + NAD + 3,4-dihydroxyphenylacetaldehyde => H+ + NADH + 3,4-dihydroxyphenylacetate in the cytoplasm. 3,4-Dihydroxyphenylacetaldehyde:NAD+ oxidoreductase, encoded by KLMA_20673.
- H+ + NADH + 3,4-dihydroxyphenylacetate => H2O + NAD + 3,4-dihydroxyphenylacetaldehyde in the cytoplasm. 3,4-Dihydroxyphenylacetaldehyde:NAD+ oxidoreductase, encoded by KLMA_50012.
- H2O + NAD + 3,4-dihydroxyphenylacetaldehyde => H+ + NADH + 3,4-dihydroxyphenylacetate in the cytoplasm. 3,4-Dihydroxyphenylacetaldehyde:NAD+ oxidoreductase, encoded by KLMA_50012.
- H+ + NADH + 3,4-dihydroxyphenylacetate => H2O + NAD + 3,4-dihydroxyphenylacetaldehyde in the cytoplasm. 3,4-Dihydroxyphenylacetaldehyde:NAD+ oxidoreductase, encoded by KLMA_40404.
- H2O + NAD + 3,4-dihydroxyphenylacetaldehyde => H+ + NADH + 3,4-dihydroxyphenylacetate in the cytoplasm. 3,4-Dihydroxyphenylacetaldehyde:NAD+ oxidoreductase, encoded by KLMA_40404.
- H+ + NADH + 3,4-dihydroxyphenylacetate => H2O + NAD + 3,4-dihydroxyphenylacetaldehyde in the cytoplasm. 3,4-Dihydroxyphenylacetaldehyde:NAD+ oxidoreductase, encoded by KLMA_10742.
- H2O + NAD + 3,4-dihydroxyphenylacetaldehyde => H+ + NADH + 3,4-dihydroxyphenylacetate in the cytoplasm. 3,4-Dihydroxyphenylacetaldehyde:NAD+ oxidoreductase, encoded by KLMA_10742.
- H+ + NADH + 3,4-dihydroxyphenylacetate => H2O + NAD + 3,4-dihydroxyphenylacetaldehyde in the cytoplasm. 3,4-Dihydroxyphenylacetaldehyde:NAD+ oxidoreductase, encoded by KLMA_20672.
- H2O + NAD + 3,4-dihydroxyphenylacetaldehyde => H+ + NADH + 3,4-dihydroxyphenylacetate in the cytoplasm. 3,4-Dihydroxyphenylacetaldehyde:NAD+ oxidoreductase, encoded by KLMA_20672.
- H+ + NADPH + 3,4-dihydroxyphenylacetate => H2O + NADP(+) + 3,4-dihydroxyphenylacetaldehyde in the cytoplasm. 3,4-Dihydroxyphenylacetaldehyde:NADP+ oxidoreductase, encoded by KLMA_20673.
- H2O + NADP(+) + 3,4-dihydroxyphenylacetaldehyde => H+ + NADPH + 3,4-dihydroxyphenylacetate in the cytoplasm. 3,4-Dihydroxyphenylacetaldehyde:NADP+ oxidoreductase, encoded by KLMA_50012.
- H+ + NADPH + 3,4-dihydroxyphenylacetate => H2O + NADP(+) + 3,4-dihydroxyphenylacetaldehyde in the cytoplasm. 3,4-Dihydroxyphenylacetaldehyde:NADP+ oxidoreductase, encoded by KLMA_50012.
- H2O + NADP(+) + 3,4-dihydroxyphenylacetaldehyde => H+ + NADPH + 3,4-dihydroxyphenylacetate in the cytoplasm. 3,4-Dihydroxyphenylacetaldehyde:NADP+ oxidoreductase, encoded by KLMA_40404.
- H+ + NADPH + 3,4-dihydroxyphenylacetate => H2O + NADP(+) + 3,4-dihydroxyphenylacetaldehyde in the cytoplasm. 3,4-Dihydroxyphenylacetaldehyde:NADP+ oxidoreductase, encoded by KLMA_40404.
- H2O + NADP(+) + 3,4-dihydroxyphenylacetaldehyde => H+ + NADPH + 3,4-dihydroxyphenylacetate in the cytoplasm. 3,4-Dihydroxyphenylacetaldehyde:NADP+ oxidoreductase, encoded by KLMA_10742.
- H+ + NADPH + 3,4-dihydroxyphenylacetate => H2O + NADP(+) + 3,4-dihydroxyphenylacetaldehyde in the cytoplasm. 3,4-Dihydroxyphenylacetaldehyde:NADP+ oxidoreductase, encoded by KLMA_10742.
- H2O + NADP(+) + 3,4-dihydroxyphenylacetaldehyde => H+ + NADPH + 3,4-dihydroxyphenylacetate in the cytoplasm. 3,4-Dihydroxyphenylacetaldehyde:NADP+ oxidoreductase, encoded by KLMA_20672.
- H+ + NADPH + 3,4-dihydroxyphenylacetate => H2O + NADP(+) + 3,4-dihydroxyphenylacetaldehyde in the cytoplasm. 3,4-Dihydroxyphenylacetaldehyde:NADP+ oxidoreductase, encoded by KLMA_20672.
- H2O + NADP(+) + 3,4-dihydroxymandelaldehyde => H+ + NADPH + 3,4-dihydroxymandelate in the cytoplasm. 3,4-Dihydroxymandelaldehyde:NADP+ oxidoreductase, encoded by KLMA_20673.
- H+ + NADH + 3,4-dihydroxymandelate => H2O + NAD + 3,4-dihydroxymandelaldehyde in the cytoplasm. 3,4-Dihydroxymandelaldehyde:NAD+ oxidoreductase, encoded by KLMA_20673.
- H+ + NADH + 3,4-dihydroxymandelaldehyde => NAD + 3,4-dihydroxyphenylethyleneglycol in the cytoplasm. 3,4-dihydroxyphenylethyleneglycol:NAD+ oxidoreductase, encoded by KLMA_40102.
- NAD + 3,4-dihydroxyphenylethyleneglycol => H+ + NADH + 3,4-dihydroxymandelaldehyde in the cytoplasm. 3,4-dihydroxyphenylethyleneglycol:NAD+ oxidoreductase, encoded by KLMA_40102.
- H+ + NADH + 3,4-dihydroxymandelaldehyde => NAD + 3,4-dihydroxyphenylethyleneglycol in the cytoplasm. 3,4-dihydroxyphenylethyleneglycol:NAD+ oxidoreductase, encoded by KLMA_40220.
- NAD + 3,4-dihydroxyphenylethyleneglycol => H+ + NADH + 3,4-dihydroxymandelaldehyde in the cytoplasm. 3,4-dihydroxyphenylethyleneglycol:NAD+ oxidoreductase, encoded by KLMA_40220.
- H+ + NADH + 3,4-dihydroxymandelaldehyde => NAD + 3,4-dihydroxyphenylethyleneglycol in the cytoplasm. 3,4-dihydroxyphenylethyleneglycol:NAD+ oxidoreductase, encoded by KLMA_80306.
- NAD + 3,4-dihydroxyphenylethyleneglycol => H+ + NADH + 3,4-dihydroxymandelaldehyde in the cytoplasm. 3,4-dihydroxyphenylethyleneglycol:NAD+ oxidoreductase, encoded by KLMA_80306.
- H+ + NADH + 3,4-dihydroxymandelaldehyde => NAD + 3,4-dihydroxyphenylethyleneglycol in the cytoplasm. 3,4-dihydroxyphenylethyleneglycol:NAD+ oxidoreductase, encoded by KLMA_20158.
- NAD + 3,4-dihydroxyphenylethyleneglycol => H+ + NADH + 3,4-dihydroxymandelaldehyde in the cytoplasm. 3,4-dihydroxyphenylethyleneglycol:NAD+ oxidoreductase, encoded by KLMA_20158.
- H+ + NADH + 3,4-dihydroxymandelaldehyde => NAD + 3,4-dihydroxyphenylethyleneglycol in the cytoplasm. 3,4-dihydroxyphenylethyleneglycol:NAD+ oxidoreductase, encoded by KLMA_20005.
- NAD + 3,4-dihydroxyphenylethyleneglycol => H+ + NADH + 3,4-dihydroxymandelaldehyde in the cytoplasm. 3,4-dihydroxyphenylethyleneglycol:NAD+ oxidoreductase, encoded by KLMA_20005.
- H+ + NADH + 3,4-dihydroxymandelaldehyde => NAD + 3,4-dihydroxyphenylethyleneglycol in the cytoplasm. 3,4-dihydroxyphenylethyleneglycol:NAD+ oxidoreductase, encoded by KLMA_50315.
- NAD + 3,4-dihydroxyphenylethyleneglycol => H+ + NADH + 3,4-dihydroxymandelaldehyde in the cytoplasm. 3,4-dihydroxyphenylethyleneglycol:NAD+ oxidoreductase, encoded by KLMA_50315.
- H+ + NADH + 3,4-dihydroxymandelaldehyde => NAD + 3,4-dihydroxyphenylethyleneglycol in the cytoplasm. 3,4-dihydroxyphenylethyleneglycol:NAD+ oxidoreductase, encoded by KLMA_40624.
- NAD + 3,4-dihydroxyphenylethyleneglycol => H+ + NADH + 3,4-dihydroxymandelaldehyde in the cytoplasm. 3,4-dihydroxyphenylethyleneglycol:NAD+ oxidoreductase, encoded by KLMA_40624.
- H2O + NAD + 3,4-dihydroxymandelaldehyde => H+ + NADH + 3,4-dihydroxymandelate in the cytoplasm. 3,4-Dihydroxymandelaldehyde:NAD+ oxidoreductase, encoded by KLMA_20673.
- H+ + NADH + 3,4-dihydroxymandelate => H2O + NAD + 3,4-dihydroxymandelaldehyde in the cytoplasm. 3,4-Dihydroxymandelaldehyde:NAD+ oxidoreductase, encoded by KLMA_50012.
- H2O + NAD + 3,4-dihydroxymandelaldehyde => H+ + NADH + 3,4-dihydroxymandelate in the cytoplasm. 3,4-Dihydroxymandelaldehyde:NAD+ oxidoreductase, encoded by KLMA_50012.
- H+ + NADH + 3,4-dihydroxymandelate => H2O + NAD + 3,4-dihydroxymandelaldehyde in the cytoplasm. 3,4-Dihydroxymandelaldehyde:NAD+ oxidoreductase, encoded by KLMA_40404.
- H2O + NAD + 3,4-dihydroxymandelaldehyde => H+ + NADH + 3,4-dihydroxymandelate in the cytoplasm. 3,4-Dihydroxymandelaldehyde:NAD+ oxidoreductase, encoded by KLMA_40404.
- H+ + NADH + 3,4-dihydroxymandelate => H2O + NAD + 3,4-dihydroxymandelaldehyde in the cytoplasm. 3,4-Dihydroxymandelaldehyde:NAD+ oxidoreductase, encoded by KLMA_10742.
- H2O + NAD + 3,4-dihydroxymandelaldehyde => H+ + NADH + 3,4-dihydroxymandelate in the cytoplasm. 3,4-Dihydroxymandelaldehyde:NAD+ oxidoreductase, encoded by KLMA_10742.
- H+ + NADH + 3,4-dihydroxymandelate => H2O + NAD + 3,4-dihydroxymandelaldehyde in the cytoplasm. 3,4-Dihydroxymandelaldehyde:NAD+ oxidoreductase, encoded by KLMA_20672.
- H2O + NAD + 3,4-dihydroxymandelaldehyde => H+ + NADH + 3,4-dihydroxymandelate in the cytoplasm. 3,4-Dihydroxymandelaldehyde:NAD+ oxidoreductase, encoded by KLMA_20672.
- H+ + NADPH + 3,4-dihydroxymandelate => H2O + NADP(+) + 3,4-dihydroxymandelaldehyde in the cytoplasm. 3,4-Dihydroxymandelaldehyde:NADP+ oxidoreductase, encoded by KLMA_20673.
- H2O + NADP(+) + 3,4-dihydroxymandelaldehyde => H+ + NADPH + 3,4-dihydroxymandelate in the cytoplasm. 3,4-Dihydroxymandelaldehyde:NADP+ oxidoreductase, encoded by KLMA_50012.
- H+ + NADPH + 3,4-dihydroxymandelate => H2O + NADP(+) + 3,4-dihydroxymandelaldehyde in the cytoplasm. 3,4-Dihydroxymandelaldehyde:NADP+ oxidoreductase, encoded by KLMA_50012.
- H2O + NADP(+) + 3,4-dihydroxymandelaldehyde => H+ + NADPH + 3,4-dihydroxymandelate in the cytoplasm. 3,4-Dihydroxymandelaldehyde:NADP+ oxidoreductase, encoded by KLMA_40404.
- H+ + NADPH + 3,4-dihydroxymandelate => H2O + NADP(+) + 3,4-dihydroxymandelaldehyde in the cytoplasm. 3,4-Dihydroxymandelaldehyde:NADP+ oxidoreductase, encoded by KLMA_40404.
- H2O + NADP(+) + 3,4-dihydroxymandelaldehyde => H+ + NADPH + 3,4-dihydroxymandelate in the cytoplasm. 3,4-Dihydroxymandelaldehyde:NADP+ oxidoreductase, encoded by KLMA_10742.
- H+ + NADPH + 3,4-dihydroxymandelate => H2O + NADP(+) + 3,4-dihydroxymandelaldehyde in the cytoplasm. 3,4-Dihydroxymandelaldehyde:NADP+ oxidoreductase, encoded by KLMA_10742.
- H2O + NADP(+) + 3,4-dihydroxymandelaldehyde => H+ + NADPH + 3,4-dihydroxymandelate in the cytoplasm. 3,4-Dihydroxymandelaldehyde:NADP+ oxidoreductase, encoded by KLMA_20672.
- H+ + NADPH + 3,4-dihydroxymandelate => H2O + NADP(+) + 3,4-dihydroxymandelaldehyde in the cytoplasm. 3,4-Dihydroxymandelaldehyde:NADP+ oxidoreductase, encoded by KLMA_20672.
- H2O + NADP(+) + 3-methoxy-4-hydroxyphenylacetaldehyde => H+ + NADPH + homovanillate in the cytoplasm. 3-Methoxy-4-hydroxyphenylacetaldehyde:NADP+ oxidoreductase, encoded by KLMA_20673.
- H+ + NADH + homovanillate => H2O + NAD + 3-methoxy-4-hydroxyphenylacetaldehyde in the cytoplasm. 3-Methoxy-4-hydroxyphenylacetaldehyde:NAD+ oxidoreductase, encoded by KLMA_20673.
- H2O + NAD + 3-methoxy-4-hydroxyphenylacetaldehyde => H+ + NADH + homovanillate in the cytoplasm. 3-Methoxy-4-hydroxyphenylacetaldehyde:NAD+ oxidoreductase, encoded by KLMA_20673.
- H+ + NADH + homovanillate => H2O + NAD + 3-methoxy-4-hydroxyphenylacetaldehyde in the cytoplasm. 3-Methoxy-4-hydroxyphenylacetaldehyde:NAD+ oxidoreductase, encoded by KLMA_50012.
- H2O + NAD + 3-methoxy-4-hydroxyphenylacetaldehyde => H+ + NADH + homovanillate in the cytoplasm. 3-Methoxy-4-hydroxyphenylacetaldehyde:NAD+ oxidoreductase, encoded by KLMA_50012.
- H+ + NADH + homovanillate => H2O + NAD + 3-methoxy-4-hydroxyphenylacetaldehyde in the cytoplasm. 3-Methoxy-4-hydroxyphenylacetaldehyde:NAD+ oxidoreductase, encoded by KLMA_40404.
- H2O + NAD + 3-methoxy-4-hydroxyphenylacetaldehyde => H+ + NADH + homovanillate in the cytoplasm. 3-Methoxy-4-hydroxyphenylacetaldehyde:NAD+ oxidoreductase, encoded by KLMA_40404.
- H+ + NADH + homovanillate => H2O + NAD + 3-methoxy-4-hydroxyphenylacetaldehyde in the cytoplasm. 3-Methoxy-4-hydroxyphenylacetaldehyde:NAD+ oxidoreductase, encoded by KLMA_10742.
- H2O + NAD + 3-methoxy-4-hydroxyphenylacetaldehyde => H+ + NADH + homovanillate in the cytoplasm. 3-Methoxy-4-hydroxyphenylacetaldehyde:NAD+ oxidoreductase, encoded by KLMA_10742.
- H+ + NADH + homovanillate => H2O + NAD + 3-methoxy-4-hydroxyphenylacetaldehyde in the cytoplasm. 3-Methoxy-4-hydroxyphenylacetaldehyde:NAD+ oxidoreductase, encoded by KLMA_20672.
- H2O + NAD + 3-methoxy-4-hydroxyphenylacetaldehyde => H+ + NADH + homovanillate in the cytoplasm. 3-Methoxy-4-hydroxyphenylacetaldehyde:NAD+ oxidoreductase, encoded by KLMA_20672.
- H+ + NADPH + homovanillate => H2O + NADP(+) + 3-methoxy-4-hydroxyphenylacetaldehyde in the cytoplasm. 3-Methoxy-4-hydroxyphenylacetaldehyde:NADP+ oxidoreductase, encoded by KLMA_20673.
- H2O + NADP(+) + 3-methoxy-4-hydroxyphenylacetaldehyde => H+ + NADPH + homovanillate in the cytoplasm. 3-Methoxy-4-hydroxyphenylacetaldehyde:NADP+ oxidoreductase, encoded by KLMA_50012.
- H+ + NADPH + homovanillate => H2O + NADP(+) + 3-methoxy-4-hydroxyphenylacetaldehyde in the cytoplasm. 3-Methoxy-4-hydroxyphenylacetaldehyde:NADP+ oxidoreductase, encoded by KLMA_50012.
- H2O + NADP(+) + 3-methoxy-4-hydroxyphenylacetaldehyde => H+ + NADPH + homovanillate in the cytoplasm. 3-Methoxy-4-hydroxyphenylacetaldehyde:NADP+ oxidoreductase, encoded by KLMA_40404.
- H+ + NADPH + homovanillate => H2O + NADP(+) + 3-methoxy-4-hydroxyphenylacetaldehyde in the cytoplasm. 3-Methoxy-4-hydroxyphenylacetaldehyde:NADP+ oxidoreductase, encoded by KLMA_40404.
- H2O + NADP(+) + 3-methoxy-4-hydroxyphenylacetaldehyde => H+ + NADPH + homovanillate in the cytoplasm. 3-Methoxy-4-hydroxyphenylacetaldehyde:NADP+ oxidoreductase, encoded by KLMA_10742.
- H+ + NADPH + homovanillate => H2O + NADP(+) + 3-methoxy-4-hydroxyphenylacetaldehyde in the cytoplasm. 3-Methoxy-4-hydroxyphenylacetaldehyde:NADP+ oxidoreductase, encoded by KLMA_10742.
- H2O + NADP(+) + 3-methoxy-4-hydroxyphenylacetaldehyde => H+ + NADPH + homovanillate in the cytoplasm. 3-Methoxy-4-hydroxyphenylacetaldehyde:NADP+ oxidoreductase, encoded by KLMA_20672.
- H+ + NADPH + homovanillate => H2O + NADP(+) + 3-methoxy-4-hydroxyphenylacetaldehyde in the cytoplasm. 3-Methoxy-4-hydroxyphenylacetaldehyde:NADP+ oxidoreductase, encoded by KLMA_20672.
- H2O + NADP(+) + 3-methoxy-4-hydroxyphenylglycolaldehyde => H+ + NADPH + 3-methoxy-4-hydroxymandelate in the cytoplasm. 3-Methoxy-4-hydroxyphenylglycolaldehyde:NADP+ oxidoreductase, encoded by KLMA_20673.
- H+ + NADH + 3-methoxy-4-hydroxymandelate => H2O + NAD + 3-methoxy-4-hydroxyphenylglycolaldehyde in the cytoplasm. 3-Methoxy-4-hydroxyphenylglycolaldehyde:NAD+ oxidoreductase, encoded by KLMA_20673.
- H2O + NAD + 3-methoxy-4-hydroxyphenylglycolaldehyde => H+ + NADH + 3-methoxy-4-hydroxymandelate in the cytoplasm. 3-Methoxy-4-hydroxyphenylglycolaldehyde:NAD+ oxidoreductase, encoded by KLMA_20673.
- H+ + NADH + 3-methoxy-4-hydroxymandelate => H2O + NAD + 3-methoxy-4-hydroxyphenylglycolaldehyde in the cytoplasm. 3-Methoxy-4-hydroxyphenylglycolaldehyde:NAD+ oxidoreductase, encoded by KLMA_50012.
- H2O + NAD + 3-methoxy-4-hydroxyphenylglycolaldehyde => H+ + NADH + 3-methoxy-4-hydroxymandelate in the cytoplasm. 3-Methoxy-4-hydroxyphenylglycolaldehyde:NAD+ oxidoreductase, encoded by KLMA_50012.
- H+ + NADH + 3-methoxy-4-hydroxymandelate => H2O + NAD + 3-methoxy-4-hydroxyphenylglycolaldehyde in the cytoplasm. 3-Methoxy-4-hydroxyphenylglycolaldehyde:NAD+ oxidoreductase, encoded by KLMA_40404.
- H2O + NAD + 3-methoxy-4-hydroxyphenylglycolaldehyde => H+ + NADH + 3-methoxy-4-hydroxymandelate in the cytoplasm. 3-Methoxy-4-hydroxyphenylglycolaldehyde:NAD+ oxidoreductase, encoded by KLMA_40404.
- H+ + NADH + 3-methoxy-4-hydroxymandelate => H2O + NAD + 3-methoxy-4-hydroxyphenylglycolaldehyde in the cytoplasm. 3-Methoxy-4-hydroxyphenylglycolaldehyde:NAD+ oxidoreductase, encoded by KLMA_10742.
- H2O + NAD + 3-methoxy-4-hydroxyphenylglycolaldehyde => H+ + NADH + 3-methoxy-4-hydroxymandelate in the cytoplasm. 3-Methoxy-4-hydroxyphenylglycolaldehyde:NAD+ oxidoreductase, encoded by KLMA_10742.
- H+ + NADH + 3-methoxy-4-hydroxymandelate => H2O + NAD + 3-methoxy-4-hydroxyphenylglycolaldehyde in the cytoplasm. 3-Methoxy-4-hydroxyphenylglycolaldehyde:NAD+ oxidoreductase, encoded by KLMA_20672.
- H2O + NAD + 3-methoxy-4-hydroxyphenylglycolaldehyde => H+ + NADH + 3-methoxy-4-hydroxymandelate in the cytoplasm. 3-Methoxy-4-hydroxyphenylglycolaldehyde:NAD+ oxidoreductase, encoded by KLMA_20672.
- H+ + NADPH + 3-methoxy-4-hydroxymandelate => H2O + NADP(+) + 3-methoxy-4-hydroxyphenylglycolaldehyde in the cytoplasm. 3-Methoxy-4-hydroxyphenylglycolaldehyde:NADP+ oxidoreductase, encoded by KLMA_20673.
- H2O + NADP(+) + 3-methoxy-4-hydroxyphenylglycolaldehyde => H+ + NADPH + 3-methoxy-4-hydroxymandelate in the cytoplasm. 3-Methoxy-4-hydroxyphenylglycolaldehyde:NADP+ oxidoreductase, encoded by KLMA_50012.
- H+ + NADPH + 3-methoxy-4-hydroxymandelate => H2O + NADP(+) + 3-methoxy-4-hydroxyphenylglycolaldehyde in the cytoplasm. 3-Methoxy-4-hydroxyphenylglycolaldehyde:NADP+ oxidoreductase, encoded by KLMA_50012.
- H2O + NADP(+) + 3-methoxy-4-hydroxyphenylglycolaldehyde => H+ + NADPH + 3-methoxy-4-hydroxymandelate in the cytoplasm. 3-Methoxy-4-hydroxyphenylglycolaldehyde:NADP+ oxidoreductase, encoded by KLMA_40404.
- H+ + NADPH + 3-methoxy-4-hydroxymandelate => H2O + NADP(+) + 3-methoxy-4-hydroxyphenylglycolaldehyde in the cytoplasm. 3-Methoxy-4-hydroxyphenylglycolaldehyde:NADP+ oxidoreductase, encoded by KLMA_40404.
- H2O + NADP(+) + 3-methoxy-4-hydroxyphenylglycolaldehyde => H+ + NADPH + 3-methoxy-4-hydroxymandelate in the cytoplasm. 3-Methoxy-4-hydroxyphenylglycolaldehyde:NADP+ oxidoreductase, encoded by KLMA_10742.
- H+ + NADPH + 3-methoxy-4-hydroxymandelate => H2O + NADP(+) + 3-methoxy-4-hydroxyphenylglycolaldehyde in the cytoplasm. 3-Methoxy-4-hydroxyphenylglycolaldehyde:NADP+ oxidoreductase, encoded by KLMA_10742.
- H2O + NADP(+) + 3-methoxy-4-hydroxyphenylglycolaldehyde => H+ + NADPH + 3-methoxy-4-hydroxymandelate in the cytoplasm. 3-Methoxy-4-hydroxyphenylglycolaldehyde:NADP+ oxidoreductase, encoded by KLMA_20672.
- H+ + NADPH + 3-methoxy-4-hydroxymandelate => H2O + NADP(+) + 3-methoxy-4-hydroxyphenylglycolaldehyde in the cytoplasm. 3-Methoxy-4-hydroxyphenylglycolaldehyde:NADP+ oxidoreductase, encoded by KLMA_20672.
- H2O + NADP(+) + phenylacetaldehyde => 2 H+ + NADPH + phenylacetic acid in the cytoplasm. Aldehyde:NADP+ oxidoreductase, encoded by KLMA_50012.
- 2 H+ + NADPH + phenylacetic acid => H2O + NADP(+) + phenylacetaldehyde in the cytoplasm. Aldehyde:NADP+ oxidoreductase, encoded by KLMA_50012.
- H2O + NADP(+) + phenylacetaldehyde => 2 H+ + NADPH + phenylacetic acid in the cytoplasm. Aldehyde:NADP+ oxidoreductase, encoded by KLMA_40404.
- 2 H+ + NADPH + phenylacetic acid => H2O + NADP(+) + phenylacetaldehyde in the cytoplasm. Aldehyde:NADP+ oxidoreductase, encoded by KLMA_40404.
- H2O + NADP(+) + phenylacetaldehyde => 2 H+ + NADPH + phenylacetic acid in the cytoplasm. Aldehyde:NADP+ oxidoreductase, encoded by KLMA_10742.
- 2 H+ + NADPH + phenylacetic acid => H2O + NADP(+) + phenylacetaldehyde in the cytoplasm. Aldehyde:NADP+ oxidoreductase, encoded by KLMA_10742.
- H2O + NADP(+) + phenylacetaldehyde => 2 H+ + NADPH + phenylacetic acid in the cytoplasm. Aldehyde:NADP+ oxidoreductase, encoded by KLMA_20672.
- 2 H+ + NADPH + phenylacetic acid => H2O + NADP(+) + phenylacetaldehyde in the cytoplasm. Aldehyde:NADP+ oxidoreductase, encoded by KLMA_20672.
- NADP(+) + prephenate => CO2 + NADPH + 3-(4-hydroxyphenyl)pyruvate in the cytoplasm. Prephenate:NADP+ oxidoreductase(decarboxylating), encoded by KLMA_10819.
- L-glutamate + 3-(4-hydroxyphenyl)pyruvate => 2-oxoglutarate + L-tyrosine in the cytoplasm. L-tyrosine:2-oxoglutarate aminotransferase, encoded by KLMA_20153.
- 2-oxoglutarate + L-phenylalanine => L-glutamate + keto-phenylpyruvate in the cytoplasm. L-Phenylalanine:2-oxoglutarate aminotransferase, encoded by KLMA_40083.
- L-glutamate + keto-phenylpyruvate => 2-oxoglutarate + L-phenylalanine in the cytoplasm. L-Phenylalanine:2-oxoglutarate aminotransferase, encoded by KLMA_50151.
- 2-oxoglutarate + L-phenylalanine => L-glutamate + keto-phenylpyruvate in the cytoplasm. L-Phenylalanine:2-oxoglutarate aminotransferase, encoded by KLMA_20259.
- L-tryptophan + keto-phenylpyruvate => L-phenylalanine + indole-3-pyruvate in the cytoplasm. L-Tryptophan:phenylpyruvate aminotransferase, encoded by KLMA_60423.
- L-glutamate + indole-3-pyruvate => 2-oxoglutarate + L-tryptophan in the cytoplasm. L-Tryptophan:2-oxoglutarate aminotransferase, encoded by KLMA_50151.
- 2-oxoglutarate + L-phenylalanine => L-glutamate + keto-phenylpyruvate in the cytoplasm. L-Phenylalanine:2-oxoglutarate aminotransferase, encoded by KLMA_50151.
- L-glutamate + 4-(2-aminophenyl)-2,4-dioxobutanoate => H+ + 2-oxoglutarate + L-kynurenine in the cytoplasm. L-Kynurenine:2-oxoglutarate aminotransferase, encoded by KLMA_50067.
- 2-oxoglutarate + 3-hydroxy-L-kynurenine => L-glutamate + 4-(2-amino-3-hydroxyphenyl)-2,4-dioxobutanoate in the cytoplasm. 3-Hydroxy-L-kynurenine:2-oxoglutarate aminotransferase, encoded by KLMA_50067.
- L-glutamate + 3-oxopropanoate => H+ + 2-oxoglutarate + beta-alanine in the cytoplasm. beta-alanine:2-oxoglutarate aminotransferase, encoded by KLMA_40198.
- H+ + 2-oxoglutarate + L-kynurenine => L-glutamate + 4-(2-aminophenyl)-2,4-dioxobutanoate in the cytoplasm. L-Kynurenine:2-oxoglutarate aminotransferase, encoded by KLMA_50067.
- ATP + THF + L-glutamate => ADP + phosphate + 5,6,7,8-tetrahydrofolyl-L-glutamic acid in the cytoplasm. Tetrahydrofolate:L-glutamate gamma-ligase (ADP-forming), encoded by KLMA_30111.
- ADP + phosphate + 5,6,7,8-tetrahydrofolyl-L-glutamic acid => ATP + THF + L-glutamate in the cytoplasm. Tetrahydrofolate:L-glutamate gamma-ligase (ADP-forming), encoded by KLMA_30111.
- ATP + THF + L-glutamate => ADP + phosphate + 5,6,7,8-tetrahydrofolyl-L-glutamic acid in the cytoplasm. Tetrahydrofolate:L-glutamate gamma-ligase (ADP-forming), encoded by KLMA_20202.
- ADP + phosphate + 5,6,7,8-tetrahydrofolyl-L-glutamic acid => ATP + THF + L-glutamate in the cytoplasm. Tetrahydrofolate:L-glutamate gamma-ligase (ADP-forming), encoded by KLMA_20202.
- ATP + L-glutamate + 7,8-dihydropteroate => H+ + ADP + phosphate + dihydrofolic acid in the cytoplasm. 7,8-dihydropteroate:L-glutamate ligase (ADP-forming), encoded by KLMA_30111.
- 3 H+ + NADPH + dihydrofolic acid => NADP(+) + THF in the cytoplasm. 5,6,7,8-tetrahydrofolate:NADP+ oxidoreductase, encoded by KLMA_20779.
- NADP(+) + shikimate => H+ + NADPH + 3-dehydroshikimate in the cytoplasm. Shikimate:NADP+ 3-oxidoreductase, encoded by KLMA_40161.
- H2O + 3-dehydroshikimate => 3-dehydroquinate in the cytoplasm. 3-Dehydroquinate hydro-lyase, encoded by KLMA_40161.
- 3 H2O + 3 NADP(+) + hydrogen selenide => 5 H+ + 3 NADPH + selenite in the cytoplasm. Hydrogen selenide:NADP+ oxidoreductase, encoded by KLMA_10682.
- 5 H+ + 3 NADPH + selenite => 3 H2O + 3 NADP(+) + hydrogen selenide in the cytoplasm. Hydrogen selenide:NADP+ oxidoreductase, encoded by KLMA_10682.
- 2 H2O + 2 NADP(+) + methaneselenol => 2 H+ + 2 NADPH + methylselenic acid in the cytoplasm. methaneselenol:NADP+ oxidoreductase, encoded by KLMA_10682.
- 2 H+ + 2 NADPH + methylselenic acid => 2 H2O + 2 NADP(+) + methaneselenol in the cytoplasm. methaneselenol:NADP+ oxidoreductase, encoded by KLMA_10682.
- NADP(+) + isocitrate => CO2 + NADPH + 2-oxoglutarate in the cytoplasm. Isocitrate:NADP+ oxidoreductase (decarboxylating), encoded by KLMA_40470.
- 2-oxoglutarate + L-tryptophan => L-glutamate + indole-3-pyruvate in the cytoplasm. L-Tryptophan:2-oxoglutarate aminotransferase, encoded by KLMA_50151.
- L-phenylalanine + indole-3-pyruvate => L-tryptophan + keto-phenylpyruvate in the cytoplasm. L-Tryptophan:phenylpyruvate aminotransferase, encoded by KLMA_60423.
- ATP + L-tryptophan + tRNA(Trp), cytoplasmic => AMP + diphosphate + Trp-tRNA(Trp) in the cytoplasm. L-Tryptophan -tRNA(Trp) ligase (AMP-forming), encoded by KLMA_10692.
- 719 ATP + 1438 H2O + 719 GTP + 27 Val-tRNA(Val) + 24 Ile-tRNA(Ile) + 34 Leu-tRNA(Leu) + 2 Trp-tRNA(Trp) + 5 Met-tRNA(Met) + 7 Cys-tRNA(Cys) + 10 His-tRNA(His) + 13 Tyr-tRNA(Tyr) + 20 Ala-tRNA(Ala) + 20 Asn-tRNA(Asn) + 10 Gln-tRNA(Gln) + 29 Gly-tRNA(Gly) + 30 Lys-tRNA(Lys) + 13 Phe-tRNA(Phe) + 15 Pro-tRNA(Pro) + 32 Ser-tRNA(Ser) + 20 Thr-tRNA(Thr) + 12 Asp-tRNA(Asp) + 12 s_0428 + 24 s_0748 => 1438 H+ + 719 ADP + 1438 phosphate + 719 GDP + 27 tRNA(Val), cytoplasmic + 24 tRNA(Ile), cytoplasmic + 34 tRNA(Leu), cytoplasmic + 2 tRNA(Trp), cytoplasmic + 5 tRNA(Met), cytoplasmic + 7 tRNA(Cys), cytoplasmic + 10 tRNA(His), cytoplasmic + 13 tRNA(Tyr), cytoplasmic + 20 tRNA(Ala), cytoplasmic + 20 tRNA(Asn), cytoplasmic + 10 tRNA(Gln), cytoplasmic + 29 tRNA(Gly), cytoplasmic + 30 tRNA(Lys), cytoplasmic + 13 tRNA(Phe), cytoplasmic + 15 tRNA(Pro), cytoplasmic + 32 tRNA(Ser), cytoplasmic + 20 tRNA(Thr), cytoplasmic + 12 tRNA(Asp), cytoplasmic + KLMA 10018 peptide + 12 s_1583 + 24 s_1591 in the cytoplasm. r_KLMA_10018_peptide_translation, no gene assigned.
- KLMA 10018 peptide => KLMA 10018 folding in the cytoplasm. KLMA_10018 folding into c, no gene assigned.
- KLMA 10018 folding => r 0609 1 fwd complex in the cytoplasm. r_0609_1_fwd_complex_formation, no gene assigned.
- KLMA 10018 folding => r 0609 1 rvs complex in the cytoplasm. r_0609_1_rvs_complex_formation, no gene assigned.
- KLMA 10018 folding => r 0677 1 fwd complex in the cytoplasm. r_0677_1_fwd_complex_formation, no gene assigned.
- KLMA 10018 folding => r 0677 1 rvs complex in the cytoplasm. r_0677_1_rvs_complex_formation, no gene assigned.
- KLMA 10018 folding => r 1129 1 complex in the cytoplasm. r_1129_1_complex_formation, no gene assigned.
- KLMA 10018 folding => r 1130 1 complex in the cytoplasm. r_1130_1_complex_formation, no gene assigned.
- KLMA 10018 folding => KLMA 10018 misfolding in the cytoplasm. KLMA_10018 Misfolding, no gene assigned.
- KLMA 10018 misfolding => KLMA 10018 subunit in the cytoplasm. KLMA_10018 Misfolding, no gene assigned.
- 465 ATP + 465 H2O + KLMA 10018 subunit => 465 H+ + 465 ADP + 465 phosphate + 29 L-glycine + 32 L-serine + 24 L-glutamate + 10 L-glutamine + 12 L-aspartate + 20 L-alanine + 20 L-asparagine + 12 L-arginine + 20 L-threonine + 7 L-cysteine + 2 L-tryptophan + 5 L-methionine + 34 L-leucine + 27 L-valine + 24 L-isoleucine + 30 L-lysine + 15 L-proline + 10 L-histidine + 13 L-phenylalanine + 13 L-tyrosine in the cytoplasm. r_KLMA_10018_subunit_degradation, no gene assigned.
- ATP + H2O + L-glutamine + L-aspartate => H+ + AMP + diphosphate + L-glutamate + L-asparagine in the cytoplasm. L-aspartate:L-glutamine amido-ligase (AMP-forming), encoded by KLMA_20665.
- ATP + L-glutamate + 7,8-dihydropteroate => H+ + ADP + phosphate + dihydrofolic acid in the cytoplasm. 7,8-dihydropteroate:L-glutamate ligase (ADP-forming), encoded by KLMA_20202.
- NAD + dihydrofolic acid => H+ + NADH + folate in the cytoplasm. dihydrofolate:NAD+ oxidoreductase, encoded by KLMA_20779.
- 4 H+ + 2 NADH + folate => 2 NAD + THF in the cytoplasm. 5,6,7,8-tetrahydrofolate:NAD+ oxidoreductase, encoded by KLMA_20779.
- NAD + L-glycine + THF => CO2 + 2 H+ + NADH + ammonium + 5,10-methylenetetrahydrofolate in the cytoplasm. glycine synthase;, encoded by KLMA_60420.
- 2 H+ + H2O + 5,10-methylenetetrahydrofolate + L-glycine => THF + L-serine in the cytoplasm. 5,10-Methylenetetrahydrofolate:glycine hydroxymethyltransferase, encoded by KLMA_20305.
- palmitoyl-CoA + L-serine => CO2 + CoA + 3-ketosphinganine in the cytoplasm. Palmitoyl-CoA:L-serine C-palmitoyltransferase (decarboxylating), encoded by KLMA_10599.
- L-serine => pyruvate + ammonium in the cytoplasm. L-serine ammonia-lyase, encoded by KLMA_10018.
- pyruvate + ammonium => L-serine in the cytoplasm. L-serine ammonia-lyase, encoded by KLMA_10018.
- L-serine => pyruvate + ammonium in the cytoplasm. L-serine ammonia-lyase, encoded by KLMA_50297.
- pyruvate + ammonium => L-serine in the cytoplasm. L-serine ammonia-lyase, encoded by KLMA_50297.